Purine metabolism in Campylobacter fetus subsp. testudinum Sp3
Subsystem of 1244529.3 (emmamglass/PATHGENN), a genome-scale metabolic model of Campylobacter fetus subsp. testudinum Sp3. It holds 62 reactions and 60 genes.
The model file names no subsystems; reactions are grouped by the subsystem or pathway that their identifiers have in BiGG, VMH, KEGG or MetaCyc, so a group may be only a fragment of its pathway.
The model names genes by KEGG entries, such as mdv:C5Q96_06450. These are probably homologs, not this organism's own genes.

1. 5'-Nucleotidase (rxn31973_c), EC 3.1.3.5
   AMP + H2O → Adenosine + Phosphate  (cytosol)
   Genes: mdv:C5Q96_06450 or camp:CFT03427_1697 or cfp:CR44_01670

2. 2'-Deoxyadenosine 5'-monophosphate phosphohydrolase (rxn33474_c), EC 3.1.3.5
   dAMP + H2O → Deoxyadenosine + Phosphate  (cytosol)
   Genes: mdv:C5Q96_06450 or fsa:C5Q98_00870 or camp:CFT03427_1697 or cfp:CR44_01670

3. Sulfate Adenylyltransferase (rxn33490_c), EC 2.7.7.4
   APS + PPi → Sulfate + ATP  (cytosol)
   Genes: bra:BRADO1063 or fpla:A4U99_03100 or ccoi:YSU_00810 or paco:AACT_2993 or bbt:BBta_6984 or cad:Curi_c25190 or pmob:HG718_01310 or camp:CFT03427_0416 or rpe:RPE_1761

4. Adenylylsulfate Kinase (rxn27688_c), EC 2.7.1.25
   ATP + APS ⇌ 3-phosphoadenylylsulfate + ADP + H+  (cytosol)
   Genes: bra:BRADO1063 or fpla:A4U99_03100 or bbt:BBta_6984 or cad:Curi_c25190 or pmob:HG718_01310 or rpe:RPE_1761

5. 3.6.4.9-RXN (rxn38233_c), EC 3.6.1.15, 3.6.1.3, 3.6.1.5
   H2O + ATP → ADP + Phosphate + H+  (cytosol)
   Genes: camp:CFT03427_0429 or rub:GBA63_18945 or dde:Dde_0495 or camp:CFT03427_1383

6. P1,P4-Bis(5'-nucleosyl)-tetraphosphate nucleotidohydrolase (rxn02020_c), EC 3.6.1.17
   XppppX + H2O → XTP + H+ + XMP  (cytosol)
   Genes: nox:C5F49_07400

7. Xanthosine 5'-Phosphate Phosphohydrolase (rxn33762_c), EC 3.1.3.5
   XMP + H2O → Xanthosine + Phosphate  (cytosol)
   Genes: mdv:C5Q96_06450 or camp:CFT03427_1697 or cfp:CR44_01670

8. IMP dehydrogenase (rxn27944_c), EC 1.1.1.205
   H2O + NAD + IMP ⇌ NADH + H+ + XMP  (cytosol)
   Genes: fcn:FN3523_0610 or camp:CFT03427_0615

9. Gmp Synthetase (rxn27919_c), EC 6.3.4.1, 6.3.5.2
   ATP + NH3 + XMP → PPi + AMP + 3 H+ + GMP  (cytosol)
   Genes: camp:CFT03427_1241 or sula:BFU36_10930

10. 5'-AMP nucleotidase (rxn30908_c), EC 3.1.3.5
   GMP + H2O ⇌ Guanosine + Phosphate  (cytosol)
   Genes: mdv:C5Q96_06450 or camp:CFT03427_1697 or cfp:CR44_01670

11. Guanylate Kinase (rxn32176_c), EC 2.7.4.8
   ATP + H+ + GMP ⇌ ADP + GDP  (cytosol)
   Genes: camp:CFT03427_1400

12. GMP synthase (rxn38134_c), EC 6.3.5.2
   H2O + ATP + L-Glutamine + XMP → PPi + AMP + L-Glutamate + 3 H+ + GMP  (cytosol)
   Genes: camp:CFT03427_1241 or sula:BFU36_10930

13. XTP pyrophosphohydrolase (rxn01962_c), EC 3.6.1.-, 3.6.1.19, 3.6.1.66
   XTP + H2O → PPi + 2 H+ + XMP  (cytosol)
   Genes: cfp:CR44_01415

14. Bis(5'-Nucleosyl)-Tetraphosphatase (Asymmetrical) (rxn32324_c), EC 3.6.1.17
   GppppG + H2O → GTP + H+ + GMP  (cytosol)
   Genes: nox:C5F49_07400

15. 2'-Deoxyguanosine 5'-diphosphate:oxidized-thioredoxin (rxn30429_c), EC 1.17.4.1
   GDP + trdrd ⇌ dGDP + H2O + trdox  (cytosol)
   Genes: fma:FMG_1316 or camp:CFT03427_0027 or camp:CFT03427_1759

16. Dgdp Phosphotransferase (rxn33383_c), EC 2.7.4.6
   ATP + dGDP ⇌ dGTP + ADP  (cytosol)
   Genes: camp:CFT03427_0240

17. 2'-Deoxyguanosine 5'-triphosphate diphosphohydrolase (rxn32974_c), EC 3.6.1.-, 3.6.1.19
   H2O + dGTP → PPi + 2 H+ + dGMP  (cytosol)
   Genes: cfp:CR44_01415

18. 2'-Deoxyguanosine 5'-monophosphate phosphohydrolase (rxn32378_c), EC 3.1.3.5
   dGMP + H2O → Deoxyguanosine + Phosphate  (cytosol)
   Genes: mdv:C5Q96_06450 or fsa:C5Q98_00870 or camp:CFT03427_1697 or cfp:CR44_01670

19. Dgmp Phosphotransferase (rxn32939_c), EC 2.7.4.12, 2.7.4.8
   ATP + H+ + dGMP ⇌ ADP + dGDP  (cytosol)
   Genes: camp:CFT03427_1400

20. dATP:pyruvate O2-phosphotransferase (rxn35430_c), EC 2.7.1.40
   Phosphoenolpyruvate + H+ + dGDP ⇌ Pyruvate + dGTP  (cytosol)
   Genes: camp:CFT03427_0633

21. GTP:pyruvate 2-O-phosphotransferase (rxn35442_c), EC 2.7.1.40
   GDP + Phosphoenolpyruvate + H+ ⇌ Pyruvate + GTP  (cytosol)
   Genes: camp:CFT03427_0633

22. dATP:pyruvate 2-O-phosphotransferase (rxn35439_c), EC 2.7.1.40
   Phosphoenolpyruvate + H+ + dADP ⇌ Pyruvate + dATP  (cytosol)
   Genes: camp:CFT03427_0633

23. Dadp Phosphotransferase (rxn31847_c), EC 2.7.4.6
   ATP + dADP ⇌ dATP + ADP  (cytosol)
   Genes: camp:CFT03427_0240

24. 2'-Deoxyadenosine 5'-diphosphate:oxidized-thioredoxin (rxn30428_c), EC 1.17.4.1
   ADP + trdrd ⇌ dADP + H2O + trdox  (cytosol)
   Genes: fma:FMG_1316 or camp:CFT03427_0027 or camp:CFT03427_1759

25. Atp:Damp Phosphotransferase (rxn32473_c), EC 2.7.4.11, 2.7.4.3
   ATP + H+ + dAMP ⇌ ADP + dADP  (cytosol)
   Genes: camp:CFT03427_1175

26. ATP:IDP phosphotransferase (rxn33573_c), EC 2.7.4.6
   IDP + ATP ⇌ ITP + ADP  (cytosol)
   Genes: camp:CFT03427_0240

27. Inosine 5'-triphosphate pyrophosphohydrolase (rxn32148_c), EC 3.6.1.-, 3.6.1.19, 3.6.1.8
   H2O + ITP → PPi + 2 H+ + IMP  (cytosol)
   Genes: cfp:CR44_01415

28. 5'-AMP nucleotidase (rxn30907_c), EC 3.1.3.5, 3.1.3.99
   IMP + H2O ⇌ Inosine + Phosphate  (cytosol)
   Genes: mdv:C5Q96_06450 or camp:CFT03427_1697 or cfp:CR44_01670

29. ADENYLOSUCCINATE-SYNTHASE-RXN (rxn27686_c), EC 6.3.4.4
   GTP + L-Aspartate + IMP → Phosphate + GDP + 2 H+ + Adenylosuccinate  (cytosol)
   Genes: camp:CFT03427_0379

30. 6-N-(1,2-dicarboxyethyl)AMP AMP-lyase (rxn27708_c), EC 4.3.2.2
   Adenylosuccinate ⇌ AMP + Fumarate  (cytosol)
   Genes: camp:CFT03427_1758

31. 6-N-(1,2-Dicarboxyethyl)Amp Amp-Lyase (rxn35698_c), EC 4.3.2.2
   SAICAR ⇌ AICAR + Fumarate  (cytosol)
   Genes: camp:CFT03427_1758

32. 10-Formyltetrahydrofolate:5'-phosphoribosyl-5-amino-4- (rxn27692_c), EC 2.1.2.3
   10-Formyltetrahydrofolate + AICAR ⇌ FAICAR + Tetrahydrofolate  (cytosol)
   Genes: camp:CFT03427_0563

33. Phosphoribosylglycinamide Formyltransferase (rxn32750_c), EC 2.1.2.2
   10-Formyltetrahydrofolate + GAR ⇌ H+ + Tetrahydrofolate + N-Formyl-GAR  (cytosol)
   Genes: pmc:P9515_10891 or camp:CFT03427_1640

34. Phosphoribosylformylglycinamidine Synthase (rxn32174_c), EC 6.3.5.3
   L-Glutamine + N-Formyl-GAR + H2O + ATP → L-Glutamate + 5'-Phosphoribosylformylglycinamidine + ADP + Phosphate + H+  (cytosol)
   Genes: cby:CLM_2887 or hco:LOKO_01542 or tnr:Thena_1233

35. Phosphoribosylformylglycinamidine Cyclo-Ligase (rxn32851_c), EC 6.3.3.1
   ATP + 5'-Phosphoribosylformylglycinamidine ⇌ AIR + ADP + Phosphate + H+  (cytosol)
   Genes: camp:CFT03427_1716

36. IMP 1,2-hydrolase (decyclizing) (rxn30710_c), EC 2.1.2.3, 3.5.4.10
   FAICAR → H2O + IMP  (cytosol)
   Genes: camp:CFT03427_0563

37. ATP:ADP phosphatransferase (rxn14393_c)
   →
   Genes: camp:CFT03427_0240 Closed in the default model.

38. Gdp Phosphotransferase (rxn33024_c), EC 2.7.4.6
   ATP + GDP ⇌ ADP + GTP  (cytosol)
   Genes: camp:CFT03427_0240

39. Atp:Didp Phosphotransferase (rxn02517_c), EC 2.7.4.6
   dIDP + ATP ⇌ dITP + ADP  (cytosol)
   Genes: camp:CFT03427_0240

40. 2'-Deoxyinosine-5'-triphosphate pyrophosphohydrolase (rxn02518_c), EC 3.6.1.-, 3.6.1.19
   H2O + dITP → dIMP + PPi + 2 H+  (cytosol)
   Genes: cfp:CR44_01415

41. GTP diphosphohydrolase (diphosphate-forming) (rxn33568_c), EC 3.6.1.19, 3.6.1.8
   H2O + GTP → PPi + 2 H+ + GMP  (cytosol)
   Genes: cfp:CR44_01415

42. Adp-Ribose Pyrophosphatase (rxn28560_c), EC 3.6.1.-, 3.6.1.13, 3.6.1.21
   ADPribose + H2O → AMP + 2 H+ + ribose-5-phosphate  (cytosol)
   Genes: flm:MY04_0599

43. Adenylokinase (rxn27685_c), EC 2.7.4.3
   ATP + AMP + H+ ⇌ 2 ADP  (cytosol)
   Genes: camp:CFT03427_1175

44. Adenylate Cyclase, Nucleus (rxn35429_c), EC 4.6.1.1
   ATP → cAMP + PPi + H+  (cytosol)
   Genes: caa:Caka_1493 or len:LEP3755_10520 or cuh:BJN34_13380 or sulr:B649_05835 or rhl:LPU83_pLPU83d0820

45. Adenosine 3',5'-Phosphate 5'-Nucleotidohydrolase, Nucleus (rxn35432_c), EC 3.1.4.17, 3.1.4.53
   H2O + cAMP → AMP + H+  (cytosol)
   Genes: nga:Ngar_c25140

46. Guanylate Cyclase, Nucleus (rxn35443_c), EC 4.6.1.1, 4.6.1.2
   GTP → cGMP + PPi + H+  (cytosol)
   Genes: caa:Caka_1493 or len:LEP3755_10520 or cuh:BJN34_13380 or sulr:B649_05835 or rhl:LPU83_pLPU83d0820

47. APS:ATP adenylyltransferase (rxn35431_c), EC 2.7.7.53
   ATP + APS → Sulfate + H+ + AppppA  (cytosol)
   Genes: marm:YQ22_15820 or camp:CFT03427_0644

48. P1,P4-Bis(5'-Adenosyl)-Tetraphosphate Adenylohydrolase (rxn00133_c), EC 3.6.1.17, 3.6.1.61
   AppppA + H2O ⇌ ATP + AMP + H+  (cytosol)
   Genes: nox:C5F49_07400

49. ADP:ATP adenylyltransferase (rxn35428_c), EC 2.7.7.53
   ATP + ADP → Phosphate + H+ + AppppA  (cytosol)
   Genes: marm:YQ22_15820 or camp:CFT03427_0644

50. ADENPRIBOSYLTRAN-RXN (rxn38024_c), EC 2.4.2.7, 2.4.2.8
   Adenine + PRPP → PPi + AMP + H+  (cytosol)
   Genes: syf:Synpcc7942_2454 or camp:CFT03427_1147

51. Diphosphate 5-Phospho-Alpha-D-Ribosyltransferase (rxn32386_c), EC 2.4.2.22, 2.4.2.7, 2.4.2.8
   PRPP + Guanine → PPi + H+ + GMP  (cytosol)
   Genes: syf:Synpcc7942_2454 or camp:CFT03427_1147 or camp:CFT03427_0586

52. 1-(5'-Phosphoribosyl)-5-Amino-4-Imidazolecarboxamide:Pyrophosphate Phosphoribosyltransferase (rxn03039_c), EC 2.4.2.7
   5-Amino-4-imidazolecarboxyamide + PRPP → AICAR + PPi + H+  (cytosol)
   Genes: syf:Synpcc7942_2454 or camp:CFT03427_1147

53. 5-carboxyamino-1-(5-phospho-D-ribosyl)imidazole carboxymutase (rxn05115_c), EC 5.4.99.18
   5'-Phosphoribosyl-4-carboxy-5-aminoimidazole → 5-phosphoribosyl-5-carboxyaminoimidazole + H+  (cytosol)
   Genes: camp:CFT03427_1028

54. Gtp Diphosphokinase (rxn33193_c), EC 2.7.6.5
   ATP + GTP ⇌ AMP + 2 H+ + Guanosine 5'-triphosphate,3'-diphosphate  (cytosol)
   Genes: camp:CFT03427_1183

55. Guanosine-5'-Triphosphate,3'-Diphosphate Pyrophosphatase (rxn33412_c), EC 3.6.1.11, 3.6.1.40
   Guanosine 5'-triphosphate,3'-diphosphate + H2O → Guanosine 3',5'-bis(diphosphate) + Phosphate + H+  (cytosol)
   Genes: camp:CFT03427_0252 or camp:CFT03427_0995 or tav:G4V39_10830

56. Guanosine-3',5'-bis(diphosphate) 3'-pyrophosphohydrolase (rxn33062_c), EC 3.1.7.2
   H2O + Guanosine 3',5'-bis(diphosphate) → PPi + GDP  (cytosol)
   Genes: camp:CFT03427_1183

57. Xmp:Pyrophosphate Phosphoribosyltransferase (rxn33365_c), EC 2.4.2.22, 2.4.2.8
   XAN + PRPP → PPi + H+ + XMP  (cytosol)
   Genes: camp:CFT03427_0586

58. Phosphoribosylaminoimidazole-Succinocarboxamide Synthetase (rxn37546_c), EC 6.3.2.6
   ATP + L-Aspartate + 5'-Phosphoribosyl-4-carboxy-5-aminoimidazole → ADP + Phosphate + 2 H+ + SAICAR  (cytosol)
   Genes: camp:CFT03427_0938

59. Glutamine Ribosylpyrophosphate 5-Phosphate Amidotransferase (rxn28100_c), EC 2.4.2.14
   H2O + L-Glutamine + PRPP → 5-Phosphoribosylamine + PPi + L-Glutamate + H+  (cytosol)
   Genes: camp:CFT03427_0305

60. Phosphoribosylglycinamide Synthetase (rxn27916_c), EC 6.3.4.13
   ATP + Glycine + 5-Phosphoribosylamine → ADP + Phosphate + H+ + GAR  (cytosol)
   Genes: cfp:CR44_06250

61. ATP Pyrophosphatase (rxn33891_c), EC 3.6.1.8
   H2O + ATP → PPi + AMP + 2 H+  (cytosol)
   Genes: nah:F5544_28270

62. Ribose-5-phosphate:ammonia ligase (ADP-forming) (rxn15112_c), EC 6.3.4.7
   ATP + NH3 + alpha-D-Ribose 5-phosphate → ADP + Phosphate + H+ + 5-Phosphoribosylamine  (cytosol)